One subsystem of bsubtilis (hollowjellyfish0405/GEM-Analysis-gapseq-AlphaGEM-Zebrafish), a genome-scale metabolic model of an organism or community that the file does not name: 16 reactions and 6 genes.

reaction | equation | compartment | EC | gene rule | PMID
Adenosine aminohydrolase | H2O + H+ + Adenosine -> NH3 + Inosine | cytosol | 3.5.4.4 | sp_O31726_O31726 | -
inosine:phosphate alpha-D-ribosyltransferase | Phosphate + Inosine <-> Ribose 1-phosphate + HYXN | cytosol | 2.4.2.1 | sp_O31726_O31726 or sp_O34925_O34925 or sp_P46354_P46354 | -
Deoxyinosine:orthophosphate ribosyltransferase | Phosphate + Deoxyinosine <-> HYXN + deoxyribose-1-phosphate | cytosol | 2.4.2.2, 2.4.2.4 | sp_O31726_O31726 or sp_O34925_O34925 or sp_P39142_P39142 or sp_P46354_P46354 | -
Deoxyguanosine:orthophosphate ribosyltransferase | Phosphate + Deoxyguanosine <-> Guanine + deoxyribose-1-phosphate | cytosol | 2.4.2.2, 2.4.2.4 | sp_O31726_O31726 or sp_O34925_O34925 or sp_P39142_P39142 or sp_P46354_P46354 | -
guanosine:phosphate alpha-D-ribosyltransferase | Phosphate + Guanosine <-> Ribose 1-phosphate + Guanine | cytosol | 2.4.2.1 | sp_O31726_O31726 or sp_O34925_O34925 or sp_P46354_P46354 | -
D-Ribose 1,5-phosphomutase | Ribose 1-phosphate <-> ribose-5-phosphate | cytosol | 5.4.2.7, 2.7.5.6 | sp_P18159_P18159 or sp_P46353_P46353 | -
Adenosine:phosphate alpha-D-ribosyltransferase | Phosphate + Adenosine <-> Adenine + Ribose 1-phosphate | cytosol | 2.4.2.1 | sp_O31726_O31726 or sp_O34925_O34925 or sp_P46354_P46354 | -
Deoxyadenosine:orthophosphate ribosyltransferase | Phosphate + Deoxyadenosine <-> Adenine + deoxyribose-1-phosphate | cytosol | 2.4.2.1 | sp_O31726_O31726 or sp_O34925_O34925 or sp_P46354_P46354 | -
deoxyuridine:orthophosphate 2-deoxy-D-ribosyltransferase | Phosphate + Deoxyuridine <-> Uracil + deoxyribose-1-phosphate | cytosol | 2.4.2.2, 2.4.2.4 | sp_O31726_O31726 or sp_O34925_O34925 or sp_P39142_P39142 or sp_P46354_P46354 | -
2-Deoxy-D-ribose 1-phosphate 1,5-phosphomutase | deoxyribose-1-phosphate <-> deoxyribose-5-phosphate | cytosol | 5.4.2.7, 2.7.5.6 | sp_P46353_P46353 | -
purine-nucleoside:phosphate ribosyltransferase | Phosphate + Nebularine <-> Ribose 1-phosphate + Purine | cytosol | 2.4.2.1 | sp_O31726_O31726 or sp_O34925_O34925 or sp_P46354_P46354 | -
D-Ribose 1,5-phosphomutase | Ribose 1-phosphate <-> alpha-D-Ribose 5-phosphate | cytosol | 5.4.2.7, 2.7.5.6 | sp_P18159_P18159 or sp_P46353_P46353 | -
N-Ribosylnicotinamide:orthophosphate ribosyltransferase | Phosphate + N-Ribosylnicotinamide -> H+ + Nicotinamide + Ribose 1-phosphate | cytosol | 2.4.2.1 | sp_O31726_O31726 or sp_O34925_O34925 or sp_P46354_P46354 | -
Nicotinate D-ribonucleoside:orthophosphate ribosyltransferase | Phosphate + Nicotinate D-ribonucleoside -> H+ + Ribose 1-phosphate + Niacin | cytosol | 2.4.2.1 | sp_O31726_O31726 or sp_O34925_O34925 or sp_P46354_P46354 | -
Xanthosine:orthophosphate ribosyltransferase | Phosphate + Xanthosine -> Ribose 1-phosphate + XAN | cytosol | 2.4.2.1 | sp_O31726_O31726 or sp_O34925_O34925 or sp_P46354_P46354 | -
Deoxyadenosine aminohydrolase | H2O + H+ + Deoxyadenosine -> NH3 + Deoxyinosine | cytosol | 3.5.4.4 | sp_O31726_O31726 | -

Subsystem: purine ribonucleosides degradation